Galactose metabolism in Bifidobacterium bifidum NCIMB 41171
Subsystem of Bifidobacterium bifidum NCIMB 41171 (cgj-tang/MAMBO_MCMC_run), a genome-scale metabolic model of Bifidobacterium bifidum NCIMB 41171. It holds 4 reactions and 4 genes.
The model file names no subsystems; reactions are grouped by the subsystem or pathway that their identifiers have in BiGG, VMH, KEGG or MetaCyc, so a group may be only a fragment of its pathway.

1. UTP-glucose-1-phosphate uridylyltransferase (GALU), EC 2.7.7.9
   D-Glucose 1-phosphate + H+ + UTP <-> Diphosphate + UDPglucose  (cytosol)
   Genes: 0000000.0.peg.403

2. Raffinose galactohydrolase (RAFGH), EC 3.2.1.22
   H2O + Raffinose -> D-Galactose + Sucrose  (cytosol)
   Genes: 0000000.0.peg.1721

3. galactokinase (GALK), EC 2.7.1.6
   ATP + D-Galactose -> ADP + (2R,3R,4S,5R,6R)-3,4,5-trihydroxy-6-(hydroxymethyl)oxan-2-yl phosphate + H+  (cytosol)
   Genes: 0000000.0.peg.1067

4. galactose-1-phosphate uridylyltransferase (GALT), EC 2.7.7.12
   (2R,3R,4S,5R,6R)-3,4,5-trihydroxy-6-(hydroxymethyl)oxan-2-yl phosphate + H+ + UTP <-> Diphosphate + UDP-D-galactose(2-)  (cytosol)
   Genes: 0000000.0.peg.1066